Pathway: Biotin metabolism - Nocardioides sp. L-11A
KEGG pathway nocd00780
Organism: Nocardioides sp. L-11A (Prokaryotes > Bacteria > Actinomycetota > Nocardioides)
Derived from the reference map by orthology, which does not show that the pathway is active here.
Class: Metabolism > Metabolism of cofactors and vitamins

Biotin biosynthesis, pimeloyl-ACP/CoA => biotin (module M00123, complete in this genome)
1) Pimeloyl-[acyl-carrier protein] => 8-Amino-7-oxononanoate. Pimeloyl-[acyl-carrier protein] + L-Alanine <=> 8-Amino-7-oxononanoate + Acyl-carrier protein + CO2 (R10124, EC 2.3.1.47). Catalysed by 8-amino-7-oxononanoate synthase: QJ852_09280.
2) New starting compound: Pimeloyl-CoA => 8-Amino-7-oxononanoate. Pimeloyl-CoA + L-Alanine <=> 8-Amino-7-oxononanoate + CoA + CO2 (R03210, EC 2.3.1.47). Catalysed by 8-amino-7-oxononanoate synthase: QJ852_09280.
3) 8-Amino-7-oxononanoate => 7,8-Diaminononanoate. S-Adenosyl-L-methionine + 8-Amino-7-oxononanoate <=> S-Adenosyl-4-methylthio-2-oxobutanoate + 7,8-Diaminononanoate (R03231, EC 2.6.1.62). Catalysed by adenosylmethionine---8-amino-7-oxononanoate aminotransferase: QJ852_09285.
4) 7,8-Diaminononanoate => Dethiobiotin. ATP + 7,8-Diaminononanoate + CO2 <=> ADP + Orthophosphate + Dethiobiotin (R03182, EC 6.3.3.3). Catalysed by dethiobiotin synthetase: bioD (QJ852_09275).
5) Dethiobiotin => Biotin. Dethiobiotin + Sulfur donor + 2 S-Adenosyl-L-methionine + 2 e- + 2 H+ <=> Biotin + 2 L-Methionine + 2 5'-Deoxyadenosine (R01078, EC 2.8.1.6). Catalysed by biotin synthase: bioB (QJ852_09290).

Further reactions
Malonyl-[acp] methyl ester => 3-Ketoglutaryl-[acp] methyl ester. Malonyl-[acp] methyl ester + Malonyl-[acyl-carrier protein] <=> 3-Ketoglutaryl-[acp] methyl ester + CO2 + Acyl-carrier protein (R10115, EC 2.3.1.179). Catalysed by 3-oxoacyl-[acyl-carrier-protein] synthase II: QJ852_11335, QJ852_23380.
3-Ketoglutaryl-[acp] methyl ester => 3-Hydroxyglutaryl-[acp] methyl ester. 3-Ketoglutaryl-[acp] methyl ester + NADPH + H+ <=> 3-Hydroxyglutaryl-[acp] methyl ester + NADP+ (R10116, EC 1.1.1.100). Catalysed by 3-oxoacyl-[acyl-carrier protein] reductase: fabG (QJ852_00555), fabG (QJ852_04505), fabG (QJ852_04565), QJ852_04620, QJ852_07685, QJ852_11690, QJ852_13595, QJ852_13630, QJ852_15360, QJ852_15640, QJ852_18110, QJ852_19940, QJ852_21490, QJ852_21515, QJ852_24770, QJ852_26490, fabG (QJ852_26500).
Glutaryl-[acp] methyl ester => 3-Ketopimeloyl-[acp] methyl ester. Glutaryl-[acp] methyl ester + Malonyl-[acyl-carrier protein] <=> 3-Ketopimeloyl-[acp] methyl ester + CO2 + Acyl-carrier protein (R10119, EC 2.3.1.179). Catalysed by 3-oxoacyl-[acyl-carrier-protein] synthase II: QJ852_11335, QJ852_23380.
3-Ketopimeloyl-[acp] methyl ester => 3-Hydroxypimeloyl-[acp] methyl ester. 3-Ketopimeloyl-[acp] methyl ester + NADPH + H+ <=> 3-Hydroxypimeloyl-[acp] methyl ester + NADP+ (R10120, EC 1.1.1.100). Catalysed by 3-oxoacyl-[acyl-carrier protein] reductase: fabG, QJ852_04620, QJ852_07685, QJ852_11690, QJ852_13595, QJ852_13630, QJ852_15360, QJ852_15640, QJ852_18110, QJ852_19940, QJ852_21490, QJ852_21515, QJ852_24770, QJ852_26490.
8-Amino-7-(carboxyamino)nonanoate => Dethiobiotin. 8-Amino-7-(carboxyamino)nonanoate + ATP <=> Dethiobiotin + ADP + Orthophosphate (R12934, EC 6.3.3.3). Catalysed by dethiobiotin synthetase: bioD.
Biotin => Biotinyl-5'-AMP. ATP + Biotin <=> Diphosphate + Biotinyl-5'-AMP (R01074, EC 6.3.4.15). Catalysed by BirA family transcriptional regulator, biotin operon repressor / biotin---[acetyl-CoA-carboxylase] ligase: QJ852_08225.
Biotinyl-5'-AMP => Holo-[carboxylase]. Biotinyl-5'-AMP + Apo-[carboxylase] <=> AMP + Holo-[carboxylase] (R05145, EC 6.3.4.15). Catalysed by BirA family transcriptional regulator, biotin operon repressor / biotin---[acetyl-CoA-carboxylase] ligase: QJ852_08225.

Modules complete in this genome
Biotin biosynthesis, pimeloyl-ACP/CoA => biotin (M00123)
